Histidine metabolism in Salmonella enterica subsp enterica serovar Newport str CVM 19567
Subsystem of AGORA2 Salmonella enterica subsp enterica serovar Newport str CVM 19567, a genome-scale metabolic model of Salmonella enterica subsp enterica serovar Newport str CVM 19567, version 2.01. It holds 19 reactions and 25 genes.

1. ATP phosphoribosyltransferase, EC 2.4.2.17
   ATP + 5-Phospho-alpha-D-ribose 1-diphosphate → Diphosphate + 1-(5-Phosphoribosyl)-ATP  (cytosol)
   Genes: 796735.3.856_1.peg
   MetaNetX MNXR68424

2. phosphoribosyl-ATP pyrophosphatase, EC 3.6.1.31
   H2O + 1-(5-Phosphoribosyl)-ATP → H+ + Diphosphate + 1-(5-Phosphoribosyl)-AMP  (cytosol)
   Genes: 796735.3.849_5_4.peg
   MetaNetX MNXR4426

3. phosphoribosyl-AMP cyclohydrolase, EC 3.5.4.19
   H2O + 1-(5-Phosphoribosyl)-AMP → 1-(5-Phosphoribosyl)-5-[(5-phosphoribosylamino)methylideneamino]imidazole-4-carboxamide  (cytosol)
   Genes: 796735.3.849_5_4.peg
   MetaNetX MNXR4424

4. 1-(5-phosphoribosyl)-5-[(5-phosphoribosylamino)methylideneamino)imidazole-4-carboxamide isomerase, EC 5.3.1.16
   1-(5-Phosphoribosyl)-5-[(5-phosphoribosylamino)methylideneamino]imidazole-4-carboxamide ⇌ 5-[(5-phospho-1-deoxyribulos-1-ylamino)methylideneamino]-1-(5-phosphoribosyl)imidazole-4-carboxamide  (cytosol)
   Genes: 796735.3.851_6.peg
   MetaNetX MNXR4439

5. Imidazole-glycerol-3-phosphate synthase, EC 2.4.2.-
   L-glutamine + 5-[(5-phospho-1-deoxyribulos-1-ylamino)methylideneamino]-1-(5-phosphoribosyl)imidazole-4-carboxamide → 5-Amino-1-(5-Phospho-D-ribosyl)imidazole-4-carboxamide + D-erythro-1-(Imidazol-4-yl)glycerol 3-phosphate + L-glutamate + H+  (cytosol)
   Genes: 796735.3.852_7.peg
   MetaNetX MNXR31741

6. imidazoleglycerol-phosphate dehydratase, EC 4.2.1.19
   D-erythro-1-(Imidazol-4-yl)glycerol 3-phosphate → H2O + 3-(Imidazol-4-yl)-2-oxopropyl phosphate  (cytosol)
   Genes: 796735.3.853_11_8.peg
   MetaNetX MNXR3090

7. Histidinol-phosphate aminotransferase (EC 2.6.1.9)
   2-Oxoglutarate + L-Histidinol phosphate ⇌ L-glutamate + 3-(Imidazol-4-yl)-2-oxopropyl phosphate  (cytosol)
   Genes: 796735.3.854_9.peg
   MetaNetX MNXR31722

8. histidinol-phosphatase, EC 3.1.3.15
   H2O + L-Histidinol phosphate → L-Histidinol + phosphate  (cytosol)
   Genes: 796735.3.853_11_8.peg
   MetaNetX MNXR2969

9. histidinol dehydrogenase, EC 1.1.1.23
   H2O + L-Histidinol + 2 NAD+ → 3 H+ + L-histidine + 2 NADH  (cytosol)
   Genes: 796735.3.855_15.peg
   MetaNetX MNXR2968

10. Histidase, EC 4.3.1.3
   L-histidine → Ammonium + Urocanate  (cytosol)
   Genes: SEEN567_RS38015 or WP_001095225.1
   MetaNetX MNXR83116

11. Urocanase, EC 4.2.1.49
   H2O + Urocanate → 4-Imidazolone-5-propanoate  (cytosol)
   Genes: WP_001115209.1 or SEEN567_RS38020
   KEGG R02914; MetaNetX MNXR105150

12. Imidazolonepropionase, EC 3.5.2.7
   4-Imidazolone-5-propanoate + H2O → N-Formimidoyl-L-glutamate + H+  (cytosol)
   Genes: SEEN567_RS38035 or WP_001249480.1
   Rhea 23663; KEGG R02288; MetaNetX MNXR100896

13. formimidoylglutamase, EC 3.5.3.8
   N-Formimidoyl-L-glutamate + H2O + H+ → Formamide + L-glutamate  (cytosol)
   Genes: SEEN567_RS38030 or SEEN567_RS44715
   MetaNetX MNXR33152

14. Histidine Decarboxylase, EC 4.1.1.22, 4.1.1.28
   H+ + L-histidine → CO2 + Histamine  (cytosol)
   Genes: SEEN567_RS43865 or WP_001005548.1
   Rhea 20843; KEGG R01167; MetaNetX MNXR100581

15. L-histidinol:NAD+ oxidoreductase
   L-Histidinol + NAD+ ⇌ H+ + L-Histidinal + NADH  (cytosol)
   Genes: (SEEN567_RS27405 or WP_000009622.1) or (WP_000009622.1 or SEEN567_RS27405)
   MetaNetX MNXR58251

16. L-histidinal:NAD+ oxidoreductase
   H2O + L-Histidinal + NAD+ → 2 H+ + L-histidine + NADH  (cytosol)
   Genes: (WP_000009622.1 or SEEN567_RS27405) or (WP_000009622.1 or SEEN567_RS27405)
   MetaNetX MNXR59227

17. Imidazole Acetaldeyde Dehydrogenase, EC 1.2.1.3
   H2O + imidazole-4-acetaldehyde + NAD+ → 2 H+ + imidazol-4-ylacetate + NADH  (cytosol)
   Genes: WP_001097680.1 or WP_000153505.1 or WP_000183994.1 or SEEN567_RS30630
   Rhea 31062; KEGG R04065; MetaNetX MNXR95745

18. iad[c] amidohydrolase, EC 3.5.1.4
   H2O + Indole-3-acetamide → indole-3-acetate + Ammonium  (cytosol)
   Genes: SEEN567_RS41635
   MetaNetX MNXR81679

19. N-Formyl-L-aspartate amidohydrolase
   H2O + N-Formyl-L-aspartate ⇌ L-aspartate + Formate  (cytosol)
   Genes: SEEN567_RS35780